Tyrosine metabolism in an organism or community that the file does not name
Subsystem of ST32133_grampos_2022gapclosed (jeremymchacon/comets_protocols), a genome-scale metabolic model of an organism or community that the file does not name. It holds 7 reactions and 8 genes.
The model file names no subsystems; reactions are grouped by the subsystem or pathway that their identifiers have in BiGG, VMH, KEGG or MetaCyc, so a group may be only a fragment of its pathway.

- 3-(4-Hydroxyphenyl)pyruvate + O2 -> CO2 + Homogentisate in the cytosol. 4 Hydroxyphenylpyruvateoxygen oxidoreductase (EC 1.13.11.27), encoded by ST2676250960.
- O2 + Homogentisate -> H+ + 4 Maleylacetoacetate in the cytosol. Homogentisateoxygen 1 2 oxidoreductase  decyclizing (EC 1.13.11.5), encoded by ST2676249328.
- 4 Maleylacetoacetate -> 4 Fumarylacetoacetate in the cytosol. Maleylacetoacetate isomerase (EC 5.2.1.2), no gene assigned.
- H2O + 4 Fumarylacetoacetate -> Acetoacetate + Fumarate + H+ in the cytosol. Fumarylacetoacetase (EC 3.7.1.2), encoded by ST2676251271.
- 5-Carboxymethyl-2-hydroxymuconate -> 5-Carboxy-2-oxohept-3-enedioate in the cytosol. 5 carboxymethyl 2 hydroxymuconate delta isomerase (EC 5.3.3.10), no gene assigned.
- 2-Hydroxyhepta-2-4-dienedioate <-> 2-Oxohept-3-ene-1,7-dioate in the cytosol. 2-hydroxyhepta-2,4-diene-1,7-dioate isomerase, encoded by G_ST2676247625 or ST2676250895 or ST2676253919 or ST2676255753.
- H2O + 2-Oxohept-3-ene-1,7-dioate -> 2,4-Dihydroxyhept-2-enedioate in the cytosol. 2-oxo-hept-3-ene-1,7-dioate hydratase (EC 4.2.1.-), encoded by ST2676255682.

Genes: ST2676250960, ST2676251271, ST2676249328, G_ST2676247625, ST2676250895, ST2676253919, ST2676255753, ST2676255682